filtered-Reactions.tbl (DriesClose/Validation-PaRMMoSaHN): glycogen degradation I
Organism: an organism or community that the file does not name
21 reactions and 6 genes.

1. sucrose glucohydrolase, EC 3.2.1.26, 3.2.1.48
   H2O + Sucrose => D-Glucose + D-Fructose  (cytosol)
   Genes: NOEMGP_12705 or NOEMGP_15450

2. Amylomaltase (maltotriose), EC 2.4.1.25, 2.4.1.3
   Maltose + Amylotriose <=> D-Glucose + Maltotetraose  (cytosol)
   Genes: NOEMGP_15695

3. Amylomaltase (maltotetraose), EC 2.4.1.25, 2.4.1.3
   Maltose + Maltotetraose <=> D-Glucose + Maltopentaose  (cytosol)
   Genes: NOEMGP_15695

4. Amylomaltase (maltopentaose), EC 2.4.1.25, 2.4.1.3
   Maltose + Maltopentaose <=> D-Glucose + Maltohexaose  (cytosol)
   Genes: NOEMGP_15695

5. Amylomaltase (maltohexaose), EC 2.4.1.25, 2.4.1.3
   Maltose + Maltohexaose <=> D-Glucose + Maltoheptaose  (cytosol)
   Genes: NOEMGP_15695

6. D-Ribose 1,5-phosphomutase, EC 5.4.2.7, 2.7.5.6
   Ribose 1-phosphate <=> ribose-5-phosphate  (cytosol)
   Genes: NOEMGP_05600 or NOEMGP_11010

7. alpha-D-Hexose 1-phosphate 1,6-phosphomutase, EC 5.4.2.2, 2.7.5.1
   alpha-D-Hexose 1-phosphate <=> alpha-D-Hexose 6-phosphate  (cytosol)
   Genes: NOEMGP_11010

8. Maltodextrin glucosidase (maltotriose), EC 3.2.1.20
   H2O + Amylotriose => Maltose + D-Glucose  (cytosol)
   Genes: NOEMGP_12705

9. maltose glucohydrolase, EC 3.2.1.20
   H2O + Maltose => 2 D-Glucose  (cytosol)
   Genes: NOEMGP_12705

10. 1,4-alpha-D-Glucan:orthophosphate alpha-D-glucosyltransferase, EC 2.4.1.1
   Phosphate + Starch => Glucose-1-phosphate + Amylose  (cytosol)
   Genes: NOEMGP_04410

11. alpha-D-Glucose 1-phosphate 1,6-phosphomutase, EC 5.4.2.2, 2.7.5.1
   Glucose-1-phosphate <=> D-glucose-6-phosphate  (cytosol)
   Genes: NOEMGP_11010

12. glycogen phosphorylase, EC 2.4.1.1
   Phosphate + branching glycogen <=> Glucose-1-phosphate + glycogen(n-1)branch  (cytosol)
   Genes: NOEMGP_04410

13. alpha-D-glucose 1,6-phosphomutase, EC 5.4.2.2, 2.7.5.1
   Glucose-1-phosphate <=> beta-D-Glucose 6-phosphate  (cytosol)
   Genes: NOEMGP_11010

14. Maltodextrin glucosidase (dextrin), EC 3.2.1.20
   5 H2O + Dextrin => 6 D-Glucose  (cytosol)
   Genes: NOEMGP_12705

15. maltose glucohydrolase, EC 3.2.1.20
   H2O + alpha-Maltose => 2 ALPHA-D-GLUCOSE  (cytosol)
   Genes: NOEMGP_12705

16. maltose glucohydrolase, EC 3.2.1.20
   H2O + beta-Maltose => 2 ALPHA-D-GLUCOSE  (cytosol)
   Genes: NOEMGP_12705

17. sucrose glucohydrolase, EC 3.2.1.20
   H2O + Sucrose => D-Fructose + beta-D-Glucose  (cytosol)
   Genes: NOEMGP_12705

18. sucrose glucohydrolase, EC 3.2.1.20
   H2O + Sucrose => D-Fructose + ALPHA-D-GLUCOSE  (cytosol)
   Genes: NOEMGP_12705

19. D-Ribose 1,5-phosphomutase, EC 5.4.2.7, 2.7.5.6
   Ribose 1-phosphate <=> alpha-D-Ribose 5-phosphate  (cytosol)
   Genes: NOEMGP_05600 or NOEMGP_11010

20. R06185, EC 2.4.1.1
   Phosphate + Dextrin => Glucose-1-phosphate + Amylose  (cytosol)
   Genes: NOEMGP_04410

21. maltodextrin glucosidase, EC 3.2.1.20
   3 H2O + Maltodextrin => 4 D-Glucose  (cytosol)
   Genes: NOEMGP_12705